reduced_model_S3 (LewisLabUCSD/iCHO3K): UNASSIGNED
Organism: an organism or community that the file does not name
119 reactions and 535 genes.

1. thiosulfate cyanide transsulfurase
   H+ + thiosulfate + hydrogen cyanide <-> sulfurous acid + thiocyanate  (mitochondrion)
   Genes: Tst

2. Cyanide sulfurtransferase, mitochondrial, EC 2.8.1.1
   thiosulfate + hydrogen cyanide <-> H+ + sulfite + thiocyanate  (mitochondrion)
   Genes: Tst

3. oxalosuccinate carboxy-lyase, EC 1.1.1.42
   H+ + oxalatosuccinate(3-) <-> 2-oxoglutarate + co2  (cytosol)
   Genes: Idh1 or LOC100761102

4. Pyruvate dehydrogenase (lipoamide), EC 1.2.4.1
   pyruvate + H+ + lipoamide c8h15nos2 -> co2 + s-acetyldihydrolipoamide  (mitochondrion)
   Genes: Pdhx and (Pdha1 or LOC100772790) and Pdhb

5. Pyruvate dehydrogenase (dihydrolipoamide acetyltransferase), EC 2.3.1.12, 2.3.1.168
   CoA + s-acetyldihydrolipoamide -> acetyl-coa + dihydrolipoamide c8h17nos2  (mitochondrion)
   Genes: Dlat

6. Oxoglutarate dehydrogenase (dihydrolipoamide S-succinyltransferase), EC 2.3.1.61
   succinyl-coa + dihydrolipoamide c8h17nos2 <-> CoA + s-succinyldihydrolipoamide  (mitochondrion)
   Genes: Dlst

7. 2-oxoglutarate dehydrogenase E1 component, EC 1.2.4.2
   lipoamide c8h15nos2 + 3-carboxy-1-hydroxypropyl-thpp <-> thiamine diphosphate + s-succinyldihydrolipoamide  (mitochondrion)
   Genes: Ogdh or Ogdhl or Dhtkd1

8. 2-oxoglutarate dehydrogenase E1 component, EC 1.2.4.2
   H+ + 2-oxoglutarate + thiamine diphosphate -> co2 + 3-carboxy-1-hydroxypropyl-thpp  (mitochondrion)
   Genes: Ogdh or Ogdhl or Dhtkd1

9. isocitrate dehydrogenase (NAD)
   NAD+ + isocitrate <-> H+ + NADH + oxalatosuccinate(3-)  (mitochondrion)
   Genes: Idh3a and Idh3b and Idh3g

10. oxalosuccinate carboxy-lyase (mitochondrial), EC 1.1.1.42
   H+ + oxalatosuccinate(3-) <-> 2-oxoglutarate + co2  (mitochondrion)
   Genes: Idh2 or LOC100764431

11. 2-oxoglutarate:[dihydrolipoyllysine-residue succinyltransferase]-lipoyllysine 2-oxidoreductase (decarboxylating, acceptor-succinylating) EC:1.2.4.2
   H+ + 2-oxoglutarate + lipoamide c8h15nos2 -> co2 + s-succinyldihydrolipoamide  (mitochondrion)
   Genes: Ogdh

12. Isocitrate:NADP+ oxidoreductase (decarboxylating) Citrate cycle (TCA cycle) EC:1.1.1.42
   NADP+ + isocitrate <-> H+ + NADPH + oxalatosuccinate(3-)  (mitochondrion)
   Genes: Idh1 or Idh2

13. Citrate oxaloacetate-lyase ((pro-3S)-CH2COO- -->acetate) Citrate cycle (TCA cycle) EC:4.1.3.6
   citrate -> oxaloacetate + acetate  (mitochondrion)
   Genes: Clybl

14. Glyceraldehyde oxidoreductase (NADP), mitochondrial, EC 1.1.1.2, 1.1.1.21, 1.1.1.372
   NADP+ + glycerol -> H+ + NADPH + d-glyceraldehyde  (mitochondrion)
   Genes: Akr1a1 or Akr1b1

15. Alcohol dehydrogenase (glycerol), mitochondria, EC 1.2.1.3
   h2o + NAD+ + d-glyceraldehyde -> 2 H+ + NADH + d-glycerate  (mitochondrion)
   Genes: LOC100757658 or Aldh2 or Aldh1b1 or Aldh9a1 or Aldh7a1

16. ATP:(R)-glycerate 3-phosphotransferase Glycine, serine and threonine metabolism EC:2.7.1.31
   atp c10h12n5o13p3 + d-glycerate -> H+ + adp c10h12n5o10p2 + 3-phospho-d-glycerate  (mitochondrion)
   Genes: Glyctk

17. Aconitate decarboxylase
   co2 + itaconate c5h4o4 <-> H+ + cis-aconitate  (mitochondrion)
   Genes: Acod1

18. 2-Amino-4-hydroxy-6-(erythro-1,2,3-trihydroxypropyl) dihydropteridine triphosphate 7,8-8,9-dihydrolase
   4 H+ + h2o + 2-amino-4-hydroxy-6-(erythro-1,2,3-trihydroxypropyl)dihydropteridine triphosphate <-> 2,5-diamino-6-(5-triphosphoryl-3,4-trihydroxy-2-oxopentyl)- amino-4-oxopyrimidine  (cytosol)

19. GTP 7,8-8,9-dihydrolase
   4 H+ + 2,5-diaminopyrimidine nucleoside triphosphate <-> 2,5-diamino-6-(5-triphosphoryl-3,4-trihydroxy-2-oxopentyl)- amino-4-oxopyrimidine  (cytosol)
   Genes: Ca5a or Ca5b or LOC100752607 or Ca6 or Ca9 or Ca4 or Ca14 or LOC100761433 or Ca8 or Ca7 or Ca13 or Ca1 or Ca12 or Ca3 or Ca2

20. alcohol dehydrogenase (methanol), EC 1.1.1.244
   NAD+ + methanol <-> H+ + NADH + formaldehyde  (cytosol)
   Genes: LOC100767633 or LOC100756617 or LOC100760081 or LOC100767061 or Adh7 or Adh5 or Adhfe1 or LOC100773005

21. S-(hydroxymethyl)glutathione synthase
   reduced glutathione + formaldehyde <-> s-(hydroxymethyl)glutathione(1-)  (cytosol)

22. S-(hydroxymethyl)glutathione dehydrogenase
   NAD+ + s-(hydroxymethyl)glutathione(1-) <-> H+ + NADH + s-formylglutathione  (cytosol)
   Genes: Adh5

23. ATPase
   h2o + atp c10h12n5o13p3 -> H+ + adp c10h12n5o10p2 + phosphate  (peroxisome)
   Genes: Atad1

24. catalase A, peroxisomal, EC 1.11.1.21, 1.11.1.6
   2 hydrogen peroxide -> 2 h2o + o2  (peroxisome)
   Genes: Cat

25. Deoxyhypusine Synthase
   spermidine + l-lysinium(1+) <-> 2 H+ + 1 3 diaminopropane c3h12n2 + deoxyhypusine  (cytosol)
   Genes: Dhps

26. DNA (cytosine-5-)-methyltransferase, EC 2.1.1.37
   s-adenosyl-l-methionine + dna cytosine <-> s-adenosyl-l-homocysteine + dna 5-methylcytosine + H+  (nucleus)
   Genes: LOC100760192 or LOC100751727

27. flavin reductase (NADPH), EC 1.5.1.30, 1.5.1.45
   H+ + NADPH + FAD -> NADP+ + FADH2  (cytosol)
   Genes: Blvrb or Blvra

28. NADH:ferricytochrome-b5 oxidoreductase
   NADH + 2 ferricytochrome b5 -> H+ + NAD+ + 2 ferrocytochrome b5  (endoplasmic reticulum)
   Genes: LOC100773531 or LOC100752211 or LOC100765093

29. NADPH:ferricytochrome-b5 oxidoreductase
   NADPH + 2 ferricytochrome b5 -> H+ + NADP+ + 2 ferrocytochrome b5  (endoplasmic reticulum)
   Genes: LOC100760537

30. Transferred to 1.3.1.30 And 1.3.1.22
   NADP+ + 5alpha-pregnane-3,20-dione <-> H+ + NADPH + prgstrn c  (cytosol)
   Genes: Srd5a1 or Srd5a2 or Srd5a3

31. Ferredoxin:NADP+ Oxidoreductase
   H+ + NADP+ + 2 reduced <-> NADPH + 2 oxidized  (mitochondrion)
   Genes: Fdxr

32. GTP:5-Hydroxy-L-Lysine O-Phosphotransferase
   gtp c10h12n5o14p3 + 5-Hydroxylysine <-> gdp c10h12n5o11p2 + 5-phosphonooxy-l-lysine  (cytosol)
   Genes: Hykk

33. Propanoate:CoA Synthase
   atp c10h12n5o13p3 + 2 H+ + propionate (n-c3:0) -> diphosphate + propinol adenylate  (cytosol)
   Genes: Acss2 or Aacs

34. Propinol adenylate:CoA ligase (AMP-forming)
   CoA + propinol adenylate <-> amp c10h12n5o7p + 2 H+ + propanoyl-coa  (cytosol)
   Genes: Acss2 or Aacs

35. Propanoate:CoA Synthase, mitochondrial
   2 H+ + atp c10h12n5o13p3 + propionate (n-c3:0) -> diphosphate + propinol adenylate  (mitochondrion)
   Genes: Acss2 or Aacs

36. Propinol adenylate:CoA ligase (AMP-forming)
   CoA + propinol adenylate <-> 2 H+ + propanoyl-coa + amp c10h12n5o7p  (mitochondrion)
   Genes: Acss2 or Aacs

37. Propanoyl Coenzyme A: (Acceptor) 2, 3-Oxidoreductase
   ubiquinone-10 + propanoyl-coa -> ubiquinol-10 + acryloyl-coa(4-)  (mitochondrion)
   Genes: Acadm

38. inorganic triphosphatase, EC 3.6.1.25
   h2o + inorganic triphosphate -> H+ + diphosphate + phosphate  (cytosol)

39. inorganic diphosphatase, endoplasmic reticulum, EC 3.6.1.1
   h2o + diphosphate -> H+ + 2 phosphate  (endoplasmic reticulum)
   Genes: G6pc2 or G6pc3 or G6pc1

40. inorganic diphosphatase, nuclear, EC 3.6.1.1
   h2o + diphosphate -> H+ + 2 phosphate  (nucleus)
   Genes: Lhpp

41. Peroxidase (multiple substrates), EC 1.11.1.21, 1.11.1.6, 1.11.1.7
   hydrogen peroxide + methanol -> 2 h2o + formaldehyde  (cytosol)
   Genes: Prdx6 or Epx

42. R group phosphotase 1
   atp c10h12n5o13p3 + CoA + rtotal c -> amp c10h12n5o7p + diphosphate + rtotalcoa c  (cytosol)

43. R group phosphotase 3
   atp c10h12n5o13p3 + CoA + r total 3 position -> amp c10h12n5o7p + diphosphate + rtotal3coa c  (cytosol)

44. Succinyl Coenzyme A:Glycine C-Succinyl-Transferase (Decarboxylating)
   glycine + succinyl-coa <-> CoA + 2-amino-3-oxoadipate  (mitochondrion)
   Genes: Alas1 or Alas2

45. Succinyl Coenzyme A:Glycine C-Succinyl-Transferase (Decarboxylating)
   H+ + 2-amino-3-oxoadipate <-> co2 + 5-amino-4-oxopentanoate  (mitochondrion)
   Genes: Alas1 or Alas2

46. citrate hydro-lyase Citrate cycle (TCA cycle) / Glyoxylate and dicarboxylate metabolism EC:4.2.1.4
   citrate <-> h2o + cis-aconitate(3-); (1z)-prop-1-ene-1,2,3-tricarboxylat  (mitochondrion)
   Genes: Aco2 or Aco1

47. isocitrate hydro-lyase Citrate cycle (TCA cycle) / Glyoxylate and dicarboxylate metabolism EC:4.2.1.3
   isocitrate <-> h2o + cis-aconitate(3-); (1z)-prop-1-ene-1,2,3-tricarboxylat  (mitochondrion)
   Genes: Aco2 or Aco1

48. Propanoate:CoA ligase (AMP-forming) Propanoate metabolism EC:6.2.1.1 EC:6.2.1.17
   atp c10h12n5o13p3 + 2 H+ + propionate (n-c3:0) -> diphosphate + propinol adenylate  (cytosol)
   Genes: Acss3 or Acss2 or Acss1

49. Propanoate:CoA ligase (AMP-forming) Propanoate metabolism EC:6.2.1.1 EC:6.2.1.17
   2 H+ + atp c10h12n5o13p3 + propionate (n-c3:0) -> diphosphate + propinol adenylate  (mitochondrion)
   Genes: Acss3 or Acss2 or Acss1

50. Lactose 6-phosphate galactohydrolase
   h2o + lactose-6p <-> phosphate + lactose c12h22o11  (extracellular space)
   Genes: Glb1

51. Alcohol dehydrogenase (glycerol)
   h2o + NAD+ + d-glyceraldehyde -> 2 H+ + NADH + d-glycerate  (cytosol)
   Genes: LOC100757658 or Aldh2 or Aldh1b1 or Aldh9a1 or Aldh7a1

52. Phosphofructokinase (s7p)
   atp c10h12n5o13p3 + sedoheptulose 7-phosphate -> H+ + adp c10h12n5o10p2 + sedoheptulose 1,7-bisphosphate(4-)  (cytosol)
   Genes: Pfkp or Pfkl or Pfkm

53. Sedoheptulose 1,7-bisphosphate:D-glyceraldehyde-3-phosphate-lyase
   sedoheptulose 1,7-bisphosphate(4-) <-> dihydroxyacetone phosphate + d-erythrose 4-phosphate  (cytosol)
   Genes: Aldoa or Aldob or Aldoc

54. Phosphofructokinase (s7p:UTP)
   Uridine 5'-triphosphate + sedoheptulose 7-phosphate -> H+ + udp c9h11n2o12p2 + sedoheptulose 1,7-bisphosphate(4-)  (cytosol)
   Genes: Pfkp or Pfkl or Pfkm

55. Isocitrate:NADP+ oxidoreductase (decarboxylating) Citrate cycle (TCA cycle) EC:1.1.1.42
   isocitrate + NADP+ <-> H+ + NADPH + oxalatosuccinate(3-)  (peroxisome)
   Genes: Idh1 or Idh2

56. oxalosuccinate carboxy-lyase (peroxisomal), EC 1.1.1.42
   H+ + oxalatosuccinate(3-) <-> 2-oxoglutarate + co2  (peroxisome)
   Genes: Idh1 or LOC100761102

57. Aldehyde:NADP+ oxidoreductase Phenylalanine metabolism EC:1.2.1.5, EC 1.2.1.19
   h2o + NADP+ + phenylacetaldehyde <-> 2 H+ + NADPH + phenylacetic acid  (mitochondrion)
   Genes: Aldh1b1 or Aldh2 or Aldh4a1 or Aldh5a1 or Aldh6a1 or LOC100755596 or LOC100757371 or Aldh1a3

58. Aldehyde dehydrogenase (phenylacetaldehyde, NAD), EC 1.2.1.39, 1.2.1.5
   h2o + NAD+ + phenylacetaldehyde <-> 2 H+ + NADH + phenylacetic acid  (mitochondrion)
   Genes: Aldh1a3 or LOC100755596 or LOC100761706 or LOC100768654 or LOC100757658 or LOC100757371 or LOC100768367 or Aldh7a1 or Aldh9a1 or Aldh3b2 or Aldh1a2 or LOC100756470 or Aldh8a1

59. Galactosylglycerol galactohydrolase, EC 3.2.1.22
   h2o + galactosylglycerol <-> d-galactose + glycerol  (extracellular space)
   Genes: Gla

60. D-Galactosyl-N-acetyl-D-galactosaminyl-(N-acetylneuraminyl)-D- galactosyl-D-glucosylceramide galactohydrolase EC:3.2.1.23
   h2o + gm1-pool <-> d-galactose + gm2-pool  (extracellular space)
   Genes: Glb1

61. (5-Glutamyl)-peptide:amino-acid 5-glutamyltransferase, EC 2.3.2.2
   H+ + l-glutamate(1-) + 3-Cyano-L-alanine <-> h2o + gamma-glutamyl-beta-cyanoalanine  (extracellular space)
   Genes: Ggt1 or Ggt5 or Ggt6 or Ggt7

62. (5-Glutamyl)-peptide:amino-acid 5-glutamyltransferase, EC 2.3.2.2
   H+ + l-glutamate(1-) + 3-Cyano-L-alanine <-> co2 + h2o + gamma-glutamyl-3-aminopropiononitrile  (extracellular space)
   Genes: Ggt1 or Ggt5 or Ggt6 or Ggt7

63. 3-Ketolactose galactohydrolase, EC 3.2.1.23
   h2o + 3-ketolactose <-> d-glucose + 3-keto-beta-d-galactose  (extracellular space)
   Genes: Glb1

64. 3,4-Dihydroxymandelaldehyde:NAD+ oxidoreductase Tyrosine metabolism EC:1.2.1.5
   h2o + NAD+ + 3,4-dihydroxymandelaldehyde <-> 2 H+ + NADH + 3,4-dihydroxymandelate  (mitochondrion)
   Genes: Aldh2 or LOC100757371 or Aldh1b1 or LOC100755596 or Aldh1a3

65. 3,4-Dihydroxymandelaldehyde:NADP+ oxidoreductase Tyrosine metabolism EC:1.2.1.5
   h2o + NADP+ + 3,4-dihydroxymandelaldehyde <-> 2 H+ + NADPH + 3,4-dihydroxymandelate  (mitochondrion)
   Genes: LOC100755596 or LOC100757371 or Aldh3b2 or Aldh1a3

66. 3-Methoxy-4-hydroxyphenylacetaldehyde:NAD+ oxidoreductase, EC 1.2.1.5
   h2o + NAD+ + 3-methoxy-4-hydroxyphenylacetaldehyde <-> 2 H+ + NADH + homovanillate  (mitochondrion)
   Genes: LOC100755596 or LOC100757371 or Aldh3b2 or Aldh1a3

67. 3-Methoxy-4-hydroxyphenylacetaldehyde:NADP+ oxidoreductase Tyrosine metabolism EC:1.2.1.5
   h2o + NADP+ + 3-methoxy-4-hydroxyphenylacetaldehyde <-> 2 H+ + NADPH + homovanillate  (mitochondrion)
   Genes: Aldh2 or LOC100757371 or Aldh1b1 or LOC100755596 or Aldh1a3

68. 3-Methoxy-4-hydroxyphenylglycolaldehyde:NAD+ oxidoreductase Tyrosine metabolism EC:1.2.1.5
   h2o + NAD+ + 3-methoxy-4-hydroxyphenylglycolaldehyde <-> 2 H+ + NADH + 3-methoxy-4-hydroxymandelate  (mitochondrion)
   Genes: Aldh2 or LOC100757371 or Aldh1b1 or LOC100755596 or Aldh1a3

69. 3-Methoxy-4-hydroxyphenylglycolaldehyde:NADP+ oxidoreductase Tyrosine metabolism EC:1.2.1.5
   h2o + NADP+ + 3-methoxy-4-hydroxyphenylglycolaldehyde <-> 2 H+ + NADPH + 3-methoxy-4-hydroxymandelate  (mitochondrion)
   Genes: Aldh2 or LOC100757371 or Aldh1b1 or LOC100755596 or Aldh1a3

70. Uroporphyrinogen decarboxylase (uroporphyrinogen I)
   4 H+ + uroporphyrinogen i(8-) -> 4 co2 + coproporphyrinogen i  (extracellular space)
   Genes: Urod

71. Formamidopyrimidine nucleoside triphosphate 7,8-8,9-dihydrolase, EC 3.5.4.16
   h2o + formamidopyrimidine nucleoside triphosphate <-> 5 H+ + formate + 2,5-diaminopyrimidine nucleoside triphosphate  (cytosol)
   Genes: Gch1

72. 3-Hydroxy-2-Methylpropanoyl Coenzyme A Hydrolase
   h2o + 3-hydroxyisobutyryl coenzyme a -> CoA + H+ + 3-hydroxy-2-methylpropanoate  (mitochondrion)
   Genes: Hibch

73. Acyl-CoA Oxidase
   ubiquinone-10 + butanoyl-coa -> ubiquinol-10 + crotonoyl-coa  (mitochondrion)
   Genes: Acox3 or Acox1

74. L-Proline: (Acceptor) Oxidoreductase
   l-proline + ubiquinol-10 <-> 5 H+ + 1-pyrroline-5-carboxylate + ubiquinone-10  (mitochondrion)
   Genes: Prodh

75. D-Ribulokinase
   atp c10h12n5o13p3 + ribitol -> H+ + adp c10h12n5o10p2 + d-ribitol 5-phosphate  (cytosol)
   Genes: Fggy

76. RE0383
   NADP+ + l-gulonate <-> H+ + NADPH + d-glucuronate  (cytosol)
   Genes: Akr1a1 or Akr1b1

77. RE0702
   H+ + hydrogen peroxide + thiocyanate <-> h2o + hypothiocyanite  (cytosol)
   Genes: Lpo

78. RE0702
   H+ + hydrogen peroxide + thiocyanate <-> h2o + hypothiocyanite  (extracellular space)
   Genes: Lpo or Epx

79. RE2154, EC 1.1
   H+ + NADH + 5alpha-pregnane-3,20-dione <-> NAD+ + allopregnanolone  (cytosol)

80. RE2155
   H+ + NADH + o2 + allopregnanolone -> h2o + NAD+ + 21-hydroxyallopregnanolone  (cytosol)

81. RE2513, EC 1.11.2.2
   H+ + hydrogen peroxide + chloride <-> h2o + hypochlorous acid  (cytosol)
   Genes: Tpo or Prdx6

82. RE2541
   h2o + gama-cehc-glucuronide <-> H+ + d-glucuronate + gama-carboxyethyl-hydroxychroman  (lysosome)
   Genes: Gusb

83. RE3381
   h2o + alpha-cehc-glucuronide <-> H+ + d-glucuronate + alpha-Cehc  (lysosome)
   Genes: Gusb

84. NAD(P)H quinone dehydrogenase 1
   H+ + NADPH + ubiquinone-10 -> NADP+ + ubiquinol-10  (cytosol)
   Genes: Txnrd1 or Nqo1

85. NAD(P)H quinone dehydrogenase 2
   H+ + NADH + ubiquinone-10 -> NAD+ + ubiquinol-10  (cytosol)
   Genes: Txnrd1 or Nqo1

86. 2-Oxoadipate:lipoamde 2-oxidoreductase(decarboxylating and acceptor-succinylating), EC 1.2.4.2
   H+ + lipoamide c8h15nos2 + 2 oxoadipate c6h6o5 -> co2 + s-glutaryldihydrolipoamide  (mitochondrion)
   Genes: Ogdh or Ogdhl or Dhtkd1

87. Glutaryl-CoA:dihydrolipoamide S-succinyltransferase Lysine degradation EC:2.3.1.61
   CoA + s-glutaryldihydrolipoamide -> dihydrolipoamide c8h17nos2 + glutaryl coenzyme a  (mitochondrion)
   Genes: Dlst

88. (S)-Methylmalonate semialdehyde:NAD+ oxidoreductase, EC 1.2.1.3
   h2o + NAD+ + 2-methyl-3-oxopropanoate <-> 2 H+ + NADH + methylmalonate  (cytosol)
   Genes: LOC100757658 or Aldh2 or Aldh1b1 or Aldh9a1 or Aldh7a1

89. (S)-Methylmalonate semialdehyde:oxygen oxidoreductase, EC 1.2.3.1
   h2o + o2 + 2-methyl-3-oxopropanoate -> H+ + hydrogen peroxide + methylmalonate  (cytosol)
   Genes: LOC100765484 or LOC113830655

90. Spontaneous reaction
   h2o + hydroxidodioxidosulfidosulfate(1-) -> 2 H+ + sulfate + hydrosulfide  (cytosol)

91. [Pyruvate Dehydrogenase (Lipoamide)]-Phosphate Phosphohydrolase
   h2o + [pyruvate dehydrogenase (acetyl-transferring)] phosphate -> phosphate + [pyruvate dehydrogenase (acetyl-transferring)]  (cytosol)
   Genes: Pdp1 or Pdp2

92. ATP:[Pyruvate Dehydrogenase (Lipoamide)] Phosphotransferase
   atp c10h12n5o13p3 + [pyruvate dehydrogenase (acetyl-transferring)] -> H+ + adp c10h12n5o10p2 + [pyruvate dehydrogenase (acetyl-transferring)] phosphate  (cytosol)
   Genes: Pdk4 or Pdk2 or Pdk3 or Pdk1

93. Non-Specific Serine/Threonine Protein Kinase
   atp c10h12n5o13p3 + protein -> adp c10h12n5o10p2 + phosphoprotein  (cytosol)
   Genes: Camkk1 or Prkar2b or Map3k14 or Map3k9 or Cdkl3 or Mark4 or Cdkl5 or Camk1g or Dyrk4 or Map4k3 or Clk1 or Prkch or Vrk2 or Map2k3 or Dapk2 or Trio or Mapk9 or Eif2ak2 or Cdk14 or Camk2b or Riok2 or Cdk17 or Wnk1 or Hipk2 or Pkn2 or Map2k4 or Slk or Prkcq or Cdk13 or LOC100756860 or Rock1 or Mast4 or Mapk6 or Tesk2 or Csnk2a2 or Map4k4 or LOC100773612 or Myo3b or Prkaca or Rps6ka6 or Speg or Mark2 or Stk10 or Map3k13 or Nuak1 or Mark3 or Map2k7 or Pak3 or Araf or Mok or Stk17b or Ulk2 or Map3k4 or Mast2 or Eif2ak1 or Nlk or Aurka or Mapkapk5 or Irak3 or Map3k20 or Trpm7 or Map3k1 or LOC100757928 or Srpk1 or Cdc7 or Mast3 or Mknk2 or Mapk1 or Cdkl1 or Vrk1 or Rps6ka5 or Sgk2 or Stk4 or Csnk2a1 or Pak5 or Riok3 or Pim2 or Cdk16 or Stk24 or Mapk3 or Sgk3 or Ripk2 or Ikbkb or Stk3 or Map4k1 or Dmpk or Vrk3 or Aurkc or Dyrk1b or Akt2 or Prkd2 or Mast1 or Cdk6 or Prkag2 or Limk1 or Tgfbr1 or Tesk1 or Mapk8 or Bmpr1a or Map3k8 or Prkar1a or LOC100771767 or LOC100754361 or Hipk3 or Camkk2 or Mak or Mapk14 or Stk38 or Cilk1 or Prpf4b or Ttk or Cert1 or Clk4 or Csnk1a1 or Prkar2a or Mapkapk3 or Acvr2b or Nek4 or Acvr1 or Stk16 or Pask or Stk25 or Prkd3 or Aak1 or Mark1 or Akt3 or Cdk18 or Nek2 or Rps6ka1 or Stk11 or Sgk1 or Trpm6 or Nek6 or Nek9 or Mastl or Acvr2a or Cit or Pkn1 or Cdk2 or Acvr1c or Riok1 or Gtf2f1 or Stk35 or Wnk4 or Prkcg or Map2k2 or Dyrk2 or Pkmyt1 or Eif2ak4 or Ripk3 or Prkcsh or Stk33 or Pak4 or Map3k10 or Pnck or Lats1 or Prkab2 or Raf1 or Prkaa1 or Cdk8 or Dstyk or Dclk1 or Csnk1g2 or Cdk7 or Irak2 or Camk1 or Rock2 or Ern2 or Stk26 or Taok3 or Srpk2 or Map3k7 or Amhr2 or Acvr1b or Nek3 or Rps6kc1 or Cdk9 or Prpf4 or Ripk1 or Nek1 or Map2k5 or LOC100758984 or Cdk15 or LOC100774629 or Cdkl2 or Acvrl1 or Map3k12 or Tssk4 or Pdpk1 or Mink1 or Csnk1d or Mapk4 or Hunk or Akt1 or Plk4 or Map3k6 or Prkacb or Ikbke or Dyrk3 or Map3k21 or Cdc42bpa or Plk2 or Mylk4 or Tlk2 or Cask or Taf1 or Camk2g or Pak1 or LOC100754226 or Chek1 or Taok2 or Lats2 or Csnk1g3 or Nek7 or Uhmk1 or Camk4 or Stk32b or Prkca or Lrrk1 or Tnik or Cdk19 or Cdk20 or Mapk13 or LOC100754771 or Smg1 or Dyrk1a or Braf or Pink1 or Pskh1 or LOC100757073 or LOC100757365 or Pkn3 or Taok1 or Sik3 or Nek8 or Rps6ka4 or Prkaa2 or Tssk3 or Mapkapk2 or Hipk1 or Stk36 or Tgfbr2 or Nuak2 or Prkci or Snrk or Prkcd or Cdk5 or Fastk or Wnk2 or Melk or Stk32c or Ilk or Wee1 or Mapk7 or Prkcb or Plk1 or Cdk12 or Dapk3 or Ulk4 or Map4k2 or Pbk or Mlkl or Stk32a or Bub1 or Map3k2 or Sik2 or Cdk1 or Dclk2 or Prkce or Cdc42bpg or Eif2ak3 or Mos or Map3k11 or Plk3 or Brsk2 or Atr or Rps6kb2 or Clk2 or Ulk1 or Rps6ka3 or Ern1 or Gak or Aurkb or Clk3 or Pak2 or Map3k15 or Mapk15 or Aatk or Limk2 or Camk1d or Ripk4 or LOC100770091 or Chek2 or Prkx or Irak1 or Prkd1 or Srpk3 or Cdk10 or Mapk11 or Bcr or Mapk12 or Prkar1b or Sbk1 or Stk31 or Pik3r4 or Wnk3 or Dapk1 or Nek5 or Map3k5 or Irak4 or Pim3 or Tlk1 or Stk39 or Cdc42bpb or Map3k3 or Bmpr2 or Stk19 or Csnk2b or Cdkl4 or Tssk2 or Stk38l or Tssk1b or Chuk or LOC100766643 or Wee2 or LOC100773089 or Cdk3

94. Phosphoprotein Phosphohydrolase
   h2o + phosphoprotein -> phosphate + protein  (cytosol)
   Genes: LOC100761879 or Phlpp2 or Ctdp1 or Ppp2r3a or Ppp2r2c or LOC100760949 or Dusp12 or Phlpp1 or Ssh1 or Ppef1 or Ppm1f or Cdkn3 or Ppm1a or Ppp2cb or Ppp3cb or Ptpmt1 or Dusp16 or Epm2a or Dusp22 or Ppm1g or Ppp6c or Ppp1r3c or Dusp1 or Dusp4 or Ppp3cc or Rpap2 or Styxl1 or Dusp9 or Ppp1r1b or Ilkap or Dusp26 or Ppp1r1a or Ppp2r1b or Ppm1b or Dusp5 or LOC100752571 or Dusp6 or Ssh2 or Dusp10 or Dusp11 or Ctdsp1 or Ctdspl or Dusp15 or Ppp4c or Ppp1r3a or Ppp2r2b or Dusp2 or Dusp23 or Dusp14 or Dusp19 or Ppm1k or Dusp7 or Ppm1m or Ublcp1 or Dusp18 or Ppm1d or Ppp1ca or Ssh3 or Ppm1e or Ctdsp2 or Ppp1r2 or Dusp8 or Dusp28 or Dusp29 or LOC100755361 or Styxl2 or Ppp1cb or Ppp3r1 or Ppp2r2a or Pgam5

95. NADH:Ferricytochrome-B5 Oxidoreductase
   NADH + 2 ferricytochrome b5 -> H+ + NAD+ + 2 ferrocytochrome b5  (cytosol)
   Genes: LOC100773531 or LOC100752211 or LOC100765093

96. Steroyl Coenzyme A, Hydrogen-Donor:Oxygen Oxidoreductase Polyunsaturated Fatty Acid Biosynthesis
   2 H+ + o2 + stearoyl-coa (n-c18:0coa) + 2 ferrocytochrome b5 -> 2 h2o + octadecenoyl-coa (n-c18:1coa) + 2 ferricytochrome b5  (cytosol)
   Genes: LOC100750890 or Scd5

97. Acetyl adenylate:CoA ligase (AMP-forming) Pyruvate metabolism EC:6.2.1.1
   CoA + acetyl adenylate -> amp c10h12n5o7p + H+ + acetyl-coa  (cytosol)
   Genes: Acss2 or Acss1

98. sialate O-acetyltransferase
   H+ + acetyl-coa + n-acetylneuraminate -> CoA + n-acetyl-7-o-acetylneuraminate  (cytosol)
   Genes: Casd1

99. N-Acyl-O-Acetylneuraminate O-Acetylesterase
   h2o + n-acetyl-7-o-acetylneuraminate -> 2 H+ + acetate + n-acetylneuraminate  (cytosol)
   Genes: Siae

100. Acetate:CoA ligase (AMP-forming) Pyruvate metabolism EC:6.2.1.1
   atp c10h12n5o13p3 + H+ + acetate -> diphosphate + acetyl adenylate  (cytosol)
   Genes: Acss2 or Acss1

101. EC:2.3.1.26
   chsterol c + palmitoyl-coa (n-c16:0coa) -> CoA + cholesterol-ester-palm  (endoplasmic reticulum)
   Genes: Soat1 or Soat2

102. EC:3.1.1.13
   h2o + cholesterol-ester-palm -> H+ + chsterol c + hexadecanoate (n-c16:0)  (endoplasmic reticulum)
   Genes: Lipa or Cel

103. EC:2.3.1.26
   chsterol c + trans-hexadec-2-enoyl-coa -> CoA + cholesterol-ester-palmn  (endoplasmic reticulum)
   Genes: Soat1 or Soat2

104. EC:3.1.1.13
   h2o + cholesterol-ester-palmn -> H+ + chsterol c + hexadecenoate (n-c16:1)  (endoplasmic reticulum)
   Genes: Lipa or Cel or Soat1 or Soat2

105. Sterol O-Acyltransferase
   chsterol c + stearoyl-coa (n-c18:0coa) -> CoA + cholest-5-en-3beta-yl octadecanoate  (endoplasmic reticulum)
   Genes: Soat1 or Soat2

106. Sterol Esterase
   h2o + cholest-5-en-3beta-yl octadecanoate -> H+ + chsterol c + octadecanoate (n-c18:0)  (endoplasmic reticulum)
   Genes: Lipa or Cel

107. EC:2.3.1.26
   chsterol c + octadecenoyl-coa (n-c18:1coa) -> CoA + cholesterol-ester-ol  (endoplasmic reticulum)
   Genes: Soat1 or Soat2

108. EC:3.1.1.13
   h2o + cholesterol-ester-ol -> H+ + chsterol c + octadecenoate (n-c18:1)  (endoplasmic reticulum)
   Genes: Soat1 or Soat2 or Lipa or Cel

109. EC:2.3.1.26
   chsterol c + linoleic coenzyme a -> CoA + Cholesteryl linoleate  (endoplasmic reticulum)
   Genes: Soat1 or Soat2

110. EC:3.1.1.13
   h2o + Cholesteryl linoleate -> H+ + chsterol c + Linoleic Acid  (endoplasmic reticulum)
   Genes: Soat1 or Soat2 or Lipa or Cel

111. EC:2.3.1.26
   chsterol c + gamma-linolenoyl-coa -> CoA + cholesterol-ester-ala  (endoplasmic reticulum)
   Genes: Soat1 or Soat2

112. EC:3.1.1.13
   h2o + cholesterol-ester-ala -> H+ + chsterol c + alpha-linolenic acid, c18:3, n-3  (endoplasmic reticulum)
   Genes: Soat1 or Soat2 or Lipa or Cel

113. EC:2.3.1.26
   chsterol c + gamma-linolenoyl-coa -> CoA + cholesterol-ester-gla  (endoplasmic reticulum)
   Genes: Soat1 or Soat2

114. EC:3.1.1.13
   h2o + cholesterol-ester-gla -> H+ + chsterol c + gamma-linolenic acid  (endoplasmic reticulum)
   Genes: Soat1 or Soat2 or Lipa or Cel

115. EC:2.3.1.26
   chsterol c + c20:4-coa -> CoA + cholesteryl arachidonate, cholesterol-ester (20:4, delta 5,8,11,14)  (endoplasmic reticulum)
   Genes: Soat1 or Soat2

116. EC:3.1.1.13
   h2o + cholesteryl arachidonate, cholesterol-ester (20:4, delta 5,8,11,14) -> H+ + chsterol c + arachidonic acid  (endoplasmic reticulum)
   Genes: Soat1 or Soat2 or Lipa or Cel

117. EC:2.3.1.26
   chsterol c + 9-octadecenoyl-coa; cis-9-octadecenoyl-coa -> CoA + cholesterol-ester-ol  (endoplasmic reticulum)
   Genes: Soat1 or Soat2

118. 2-Deoxyuridine 5-Diphosphate:Oxidized-Thioredoxin 2-Oxidoreductase
   h2o + dadp c10h12n5o9p2 + oxidized thioredoxin -> adp c10h12n5o10p2 + reduced thioredoxin  (mitochondrion)
   Genes: Rrm2b and Rrm1 and Rrm2

119. NADPH:Oxidized-Thioredoxin Oxidoreductase
   NADP+ + reduced thioredoxin -> H+ + NADPH + oxidized thioredoxin  (mitochondrion)
   Genes: Txnrd2 or Txnrd1